Cardiolipin Biosynthesis CL(11:0/12:0/21:0/21:0) (PW184881)

Organism: Homo sapiens
Category: Metabolic

Description
Cardiolipin (CL) is an important component of the inner mitochondrial membrane where it constitutes about 20% of the total lipid composition. It is essential for the optimal function of numerous enzymes that are involved in mitochondrial energy metabolism (Wikipedia). Cardiolipin biosynthesis occurs mainly in the mitochondria, but there also exists an alternative synthesis route for CDP-diacylglycerol that takes place in the endoplasmic reticulum. This second route may supplement this pathway. All membrane-localized enzymes are coloured dark green in the image. First, dihydroxyacetone phosphate (or glycerone phosphate) from glycolysis is used by the cytosolic enzyme glycerol-3-phosphate dehydrogenase [NAD(+)] to synthesize sn-glycerol 3-phosphate. Second, the mitochondrial outer membrane enzyme glycerol-3-phosphate acyltransferase esterifies an acyl-group to the sn-1 position of sn-glycerol 3-phosphate to form 1-acyl-sn-glycerol 3-phosphate (lysophosphatidic acid or LPA). Third, the enzyme 1-acyl-sn-glycerol-3-phosphate acyltransferase converts LPA into phosphatidic acid (PA or 1,2-diacyl-sn-glycerol 3-phosphate) by esterifying an acyl-group to the sn-2 position of the glycerol backbone. PA is then transferred to the inner mitochondrial membrane to continue cardiolipin synthesis. Fourth, magnesium-dependent phosphatidate cytidylyltransferase catalyzes the conversion of PA into CDP-diacylglycerol. Fifth, CDP-diacylglycerol--glycerol-3-phosphate 3-phosphatidyltransferase synthesizes phosphatidylglycerophosphate (PGP). Sixth, phosphatidylglycerophosphatase and protein-tyrosine phosphatase dephosphorylates PGP to form phosphatidylglycerol (PG). Last, cardiolipin synthase catalyzes the synthesis of cardiolipin by transferring a phosphatidyl group from a second CDP-diacylglycerol to PG. It requires a divalent metal cation cofactor.

References
PMID 16678169, PMID 21173190, PMID 22409430, PMID 18238778, PMID 16460752